One subsystem of Path2Models BMID000000141745, a genome-scale metabolic model of Microcystis aeruginosa (strain NIES-843): 14 reactions and 21 genes.
The model assigns no subsystems; reactions are grouped by the KEGG pathway of their KEGG reaction, so a group may be only a fragment of its pathway. Arrows are two-way because the pipeline did not curate directions.

reaction | equation | compartment | EC | gene rule | PMID
ATP:L-aspartate 4-phosphotransferase | ATP + L-aspartate(1-) <=> 4-phosphonato-L-aspartic acid(2-) + ADP | intracellular | 2.7.2.4 | MAE_49560 or MetaCyc_GHO8_4994_MONOMER | -
L-Aspartate-4-semialdehyde:NADP+ oxidoreductase (phosphorylating) | H(+) + 4-phosphonato-L-aspartic acid(2-) + NADPH <=> L-aspartate 4-semialdehyde + NADP(+) + phosphate | intracellular | 1.2.1.11 | MAE_62690 or MetaCyc_GHO8_6321_MONOMER | -
L-Homoserine:NAD+ oxidoreductase | H(+) + NADH(2-) + L-aspartate 4-semialdehyde <=> L-homoserine zwitterion + NAD(+) | intracellular | 1.1.1.3 | MAE_45060 | -
L-homoserine:NADP+ oxidoreductase | H(+) + L-aspartate 4-semialdehyde + NADPH <=> L-homoserine zwitterion + NADP(+) | intracellular | 1.1.1.3 | MAE_45060 or MetaCyc_GHO8_4540_MONOMER | -
2,3,4,5-Tetrahydrodipicolinate:NADP+ oxidoreductase | H(+) + NADPH + (S)-2,3-dihydrodipicolinate <=> (S)-2,3,4,5-tetrahydrodipicolinate(2-) + NADP(+) | intracellular | 1.3.1.26 | MAE_14590 | -
LL-2,6-diaminoheptanedioate:2-oxoglutarate aminotransferase | H(+) + H2O + (S)-2,3,4,5-tetrahydrodipicolinate(2-) + L-glutamate <=> 2-oxoglutarate + (2S,6S)-2,6-diaminopimelic acid dizwitterion | intracellular | 2.6.1.83 | MAE_44340 or MAE_46460 or MetaCyc_GHO8_4681_MONOMER | -
LL-2,6-Diaminoheptanedioate 2-epimerase | (2S,6S)-2,6-diaminopimelic acid dizwitterion <=> meso-2,6-diaminopimelic acid dizwitterion | intracellular | 5.1.1.7 | MAE_59440 or MetaCyc_GHO8_5992_MONOMER | -
meso-2,6-diaminoheptanedioate carboxy-lyase (L-lysine-forming) | H(+) + meso-2,6-diaminopimelic acid dizwitterion <=> CO(2) + L-lysinium(1+) | intracellular | 4.1.1.20 | MAE_25400 or MetaCyc_GHO8_2556_MONOMER | -
UDP-N-acetylmuramoyl-L-alanyl-D-glutamate:(L)-meso-2,6-diaminoheptanedioate gamma-ligase (ADP-forming) | H(+) + UDP-N-acetylmuramoyl-L-alanyl-D-gamma-glutamyl-meso-2,6-diaminoheptanedioate(4-) + ADP + phosphate <=> ATP + meso-2,6-diaminopimelic acid dizwitterion + UDP-N-acetylmuramoyl-L-alanyl-D-glutamate(4-) | intracellular | 6.3.2.13 | MAE_53520 or MetaCyc_GHO8_5395_MONOMER | -
N-Succinyl-L-2,6-diaminoheptanedioate:2-oxoglutarate amino-transferase | L-2-succinylamino-6-oxoheptanedioate(3-) + L-glutamate <=> N-(3-carboxylatopropionyl)-LL-2,6-diaminopimelate(2-) + 2-oxoglutarate | intracellular | 2.6.1.17 | MetaCyc_GHO8_5735_MONOMER | -
2,3,4,5-Tetrahydrodipicolinate:NAD+ oxidoreductase | H(+) + NADH(2-) + (S)-2,3-dihydrodipicolinate <=> (S)-2,3,4,5-tetrahydrodipicolinate(2-) + NAD(+) | intracellular | 1.3.1.26 | MAE_14590 | -
R04336 | H(+) + H2O + (S)-2,3,4,5-tetrahydrodipicolinate(2-) <=> (S)-2-amino-6-oxopimelate | intracellular | 3.5.99.- | - | -
L-aspartate-4-semialdehyde hydro-lyase [adding pyruvate and cyclizing; (2S,4S)-4-hydroxy-2,3,4,5-tetrahydrodipicolinate-forming] | pyruvate + L-aspartate 4-semialdehyde <=> H(+) + H2O + (4S)-4-hydroxy-2,3,4,5-tetrahydro-(2S)-dipicolinate | intracellular | 4.3.3.-, 4.3.3.7 | MAE_62680 or MetaCyc_GHO8_6320_MONOMER | -
UDP-N-acetylmuramoyl-L-alanyl-D-glutamyl-meso-2,6-diaminoheptanedioate:D-alanyl-D-alanine ligase(ADP-forming) | H(+) + UDP-N-acetylmuramoyl-L-alanyl-D-glutamyl-6-carboxy-L-lysyl-D-alanyl-D-alanine + ADP + phosphate <=> UDP-N-acetylmuramoyl-L-alanyl-D-gamma-glutamyl-meso-2,6-diaminoheptanedioate(4-) + ATP + D-alanyl-D-alanine | intracellular | 6.3.2.10, 6.3.2.15 | MAE_23180 or MetaCyc_GHO8_2332_MONOMER | -

Subsystem: Lysine biosynthesis